AAA024D14_SEED_model (celawson87/reverseEcology): Transport
Organism: an organism or community that the file does not name
48 reactions and 32 genes.
The model file names no subsystems; reactions are grouped by the subsystem or pathway that their identifiers have in BiGG, VMH, KEGG or MetaCyc, so a group may be only a fragment of its pathway.

reaction | equation | compartment | EC | gene rule | PMID
Dipeptide transport via ABC system (met-ala) | ATP [cytosol_0] + H2O [cytosol_0] + met-L-ala-L [extracellular_0] → H+ [cytosol_0] + Phosphate [cytosol_0] + ADP [cytosol_0] + met-L-ala-L [cytosol_0] | several | 3.A.1.5.- | (AAA024D14_CDS_380 or AAA024D14_CDS_381 or AAA024D14_CDS_115) or AAA024D14_CDS_417 or AAA024D14_CDS_419 | -
L-Valine-ABC transport | ATP [cytosol_0] + H2O [cytosol_0] + L-Valine [extracellular_0] → H+ [cytosol_0] + Phosphate [cytosol_0] + ADP [cytosol_0] + L-Valine [cytosol_0] | several | 3.6.3.22 | AAA024D14_CDS_466 or AAA024D14_CDS_462 or AAA024D14_CDS_465 | -
Dipeptide transport via ABC system (ala-leu) | ATP [cytosol_0] + H2O [cytosol_0] + Ala-Leu [extracellular_0] → H+ [cytosol_0] + Phosphate [cytosol_0] + ADP [cytosol_0] + Ala-Leu [cytosol_0] | several | 3.6.3.23, 3.A.1.5.- | (AAA024D14_CDS_380 or AAA024D14_CDS_381 or AAA024D14_CDS_115) or AAA024D14_CDS_417 or AAA024D14_CDS_419 | -
Gly-Cys ABC transporters | ATP [cytosol_0] + Gly-Cys [extracellular_0] + H2O [cytosol_0] → Gly-Cys [cytosol_0] + Phosphate [cytosol_0] + ADP [cytosol_0] | several | 3.A.1.5.- | (AAA024D14_CDS_380 or AAA024D14_CDS_381 or AAA024D14_CDS_115) or AAA024D14_CDS_417 or AAA024D14_CDS_419 | -
NAD(P) transhydrogenase | 2 H+ [extracellular_0] + NADP [cytosol_0] + NADH [cytosol_0] ⇌ 2 H+ [cytosol_0] + NAD [cytosol_0] + NADPH [cytosol_0] | several | 1.6.1.1 | AAA024D14_CDS_630 and (AAA024D14_CDS_631 or AAA024D14_CDS_632) | -
Orthophosphate-ABC transport | ATP [cytosol_0] + H2O [cytosol_0] + Phosphate [extracellular_0] ⇌ H+ [cytosol_0] + 2 Phosphate [cytosol_0] + ADP [cytosol_0] | several | 3.6.3.27, 3.A.1.7.-, 7.3.2.1 | AAA024D14_CDS_328 and AAA024D14_CDS_326 and AAA024D14_CDS_327 and AAA024D14_CDS_329 | -
Gly-Try ABC transporters | ATP [cytosol_0] + H2O [cytosol_0] + Gly-Tyr [extracellular_0] → Phosphate [cytosol_0] + ADP [cytosol_0] + Gly-Tyr [cytosol_0] | several | 3.A.1.5.- | (AAA024D14_CDS_380 or AAA024D14_CDS_381 or AAA024D14_CDS_115) or AAA024D14_CDS_417 or AAA024D14_CDS_419 | -
Sulfate-ABC transport | ATP [cytosol_0] + Sulfate [extracellular_0] + H2O [cytosol_0] → H+ [cytosol_0] + Sulfate [cytosol_0] + Phosphate [cytosol_0] + ADP [cytosol_0] | several | 3.6.3.25 | unknown gene and AAA024D14_CDS_394 and unknown genes | -
sulfate transport in via proton symport | H+ [extracellular_0] + Sulfate [extracellular_0] ⇌ H+ [cytosol_0] + Sulfate [cytosol_0] | several | 2.A.53.-.- | unknown gene | -
Spermidine-ABC transport | ATP [cytosol_0] + H2O [cytosol_0] + Spermidine [extracellular_0] → H+ [cytosol_0] + Phosphate [cytosol_0] + Spermidine [cytosol_0] + ADP [cytosol_0] | several | 3.6.3.31 | unknown gene and AAA024D14_CDS_375 and (AAA024D14_CDS_374 or AAA024D14_CDS_683 or AAA024D14_CDS_674) and unknown genes and (AAA024D14_CDS_675 or AAA024D14_CDS_682) | -
sn-Glycerol ABC transport | ATP [cytosol_0] + Glycerol-3-phosphate [extracellular_0] + H2O [cytosol_0] → H+ [cytosol_0] + Glycerol-3-phosphate [cytosol_0] + Phosphate [cytosol_0] + ADP [cytosol_0] | several | 3.6.3.20, 7.6.2.j | AAA024D14_CDS_248 | -
potassium transport out via proton antiport | H+ [extracellular_0] + K+ [cytosol_0] ⇌ H+ [cytosol_0] + K+ [extracellular_0] | several | 2.A.37.-.- | AAA024D14_CDS_12 or AAA024D14_CDS_11 | -
Dipeptide transport via ABC system (cgly) | ATP [cytosol_0] + H2O [cytosol_0] + Cys-Gly [extracellular_0] → H+ [cytosol_0] + Phosphate [cytosol_0] + ADP [cytosol_0] + Cys-Gly [cytosol_0] | several | 3.6.3.23, 3.A.1.5.- | (AAA024D14_CDS_380 or AAA024D14_CDS_381 or AAA024D14_CDS_115) or AAA024D14_CDS_417 or AAA024D14_CDS_419 | -
Dipeptide transport via ABC system (ala-glu) | ATP [cytosol_0] + H2O [cytosol_0] + ala-L-glu-L [extracellular_0] → H+ [cytosol_0] + Phosphate [cytosol_0] + ADP [cytosol_0] + ala-L-glu-L [cytosol_0] | several | 3.A.1.5.- | (AAA024D14_CDS_380 or AAA024D14_CDS_381 or AAA024D14_CDS_115) or AAA024D14_CDS_417 or AAA024D14_CDS_419 | -
Dipeptide transport via ABC system (gly-asp) | gly-asp-L [extracellular_0] + ATP [cytosol_0] + H2O [cytosol_0] → H+ [cytosol_0] + gly-asp-L [cytosol_0] + Phosphate [cytosol_0] + ADP [cytosol_0] | several | 3.6.3.23 | (AAA024D14_CDS_380 or AAA024D14_CDS_381 or AAA024D14_CDS_115) or AAA024D14_CDS_417 or AAA024D14_CDS_419 | -
Thiosulfate-ABC transport | ATP [cytosol_0] + H2O [cytosol_0] + H2S2O3 [extracellular_0] → H+ [cytosol_0] + Phosphate [cytosol_0] + H2S2O3 [cytosol_0] + ADP [cytosol_0] | several | 3.6.3.25, 7.3.2.d | AAA024D14_CDS_394 | -
Dipeptide transport via ABC system (ala-his) | ATP [cytosol_0] + H2O [cytosol_0] + Ala-His [extracellular_0] → H+ [cytosol_0] + Phosphate [cytosol_0] + Ala-His [cytosol_0] + ADP [cytosol_0] | several | 3.6.3.23, 3.A.1.5.- | (AAA024D14_CDS_380 or AAA024D14_CDS_381 or AAA024D14_CDS_115) or AAA024D14_CDS_417 or AAA024D14_CDS_419 | -
Gly-Leu ABC transporters | ATP [cytosol_0] + Gly-Leu [extracellular_0] + H2O [cytosol_0] → Gly-Leu [cytosol_0] + Phosphate [cytosol_0] + ADP [cytosol_0] | several | 3.A.1.5.- | (AAA024D14_CDS_380 or AAA024D14_CDS_381 or AAA024D14_CDS_115) or AAA024D14_CDS_417 or AAA024D14_CDS_419 | -
Dipeptide transport via ABC system (ala-asp) | ATP [cytosol_0] + H2O [cytosol_0] + ala-L-asp-L [extracellular_0] → H+ [cytosol_0] + Phosphate [cytosol_0] + ADP [cytosol_0] + ala-L-asp-L [cytosol_0] | several | 3.6.3.23, 3.A.1.5.- | (AAA024D14_CDS_380 or AAA024D14_CDS_381 or AAA024D14_CDS_115) or AAA024D14_CDS_417 or AAA024D14_CDS_419 | -
Dipeptide transport via ABC system (ala-gln) | ATP [cytosol_0] + H2O [cytosol_0] + Ala-Gln [extracellular_0] → H+ [cytosol_0] + Phosphate [cytosol_0] + ADP [cytosol_0] + Ala-Gln [cytosol_0] | several | 3.6.3.23, 3.A.1.5.- | (AAA024D14_CDS_380 or AAA024D14_CDS_381 or AAA024D14_CDS_115) or AAA024D14_CDS_417 or AAA024D14_CDS_419 | -
L-Isoleucine-ABC transport | ATP [cytosol_0] + H2O [cytosol_0] + L-Isoleucine [extracellular_0] → H+ [cytosol_0] + Phosphate [cytosol_0] + ADP [cytosol_0] + L-Isoleucine [cytosol_0] | several | 3.6.3.22 | AAA024D14_CDS_466 or AAA024D14_CDS_465 or AAA024D14_CDS_462 | -
Ammonia transport via diffusion | NH3 [extracellular_0] ⇌ NH3 [cytosol_0] | several | - | AAA024D14_CDS_34 | -
L-Leucine-ABC transport | ATP [cytosol_0] + H2O [cytosol_0] + L-Leucine [extracellular_0] → H+ [cytosol_0] + Phosphate [cytosol_0] + ADP [cytosol_0] + L-Leucine [cytosol_0] | several | 3.6.3.22 | AAA024D14_CDS_466 or AAA024D14_CDS_465 or AAA024D14_CDS_462 | -
iron (II) transport via ABC system | ATP [cytosol_0] + H2O [cytosol_0] + Fe2+ [extracellular_0] → H+ [cytosol_0] + Phosphate [cytosol_0] + Fe2+ [cytosol_0] + ADP [cytosol_0] | several | - | unknown gene | -
chlorideion transport out via diffusion | Cl- [extracellular_0] ⇌ Cl- [cytosol_0] | several | - | unknown gene | -
Dipeptide transport via ABC system (gly-glu) | ATP [cytosol_0] + H2O [cytosol_0] + gly-glu-L [extracellular_0] → H+ [cytosol_0] + Phosphate [cytosol_0] + gly-glu-L [cytosol_0] + ADP [cytosol_0] | several | - | (AAA024D14_CDS_380 or AAA024D14_CDS_381 or AAA024D14_CDS_115) or AAA024D14_CDS_417 or AAA024D14_CDS_419 | -
Dipeptide transport via ABC system (gly-gln) | ATP [cytosol_0] + H2O [cytosol_0] + Gly-Gln [extracellular_0] → H+ [cytosol_0] + Phosphate [cytosol_0] + ADP [cytosol_0] + Gly-Gln [cytosol_0] | several | 3.6.3.23, 3.A.1.5.- | (AAA024D14_CDS_380 or AAA024D14_CDS_381 or AAA024D14_CDS_115) or AAA024D14_CDS_417 or AAA024D14_CDS_419 | -
Dipeptide transport via ABC system (gly-asn) | gly-asn-L [extracellular_0] + ATP [cytosol_0] + H2O [cytosol_0] → H+ [cytosol_0] + gly-asn-L [cytosol_0] + Phosphate [cytosol_0] + ADP [cytosol_0] | several | 3.A.1.5.- | (AAA024D14_CDS_380 or AAA024D14_CDS_381 or AAA024D14_CDS_115) or AAA024D14_CDS_417 or AAA024D14_CDS_419 | -
cytosine transport in via proton symport | Cytosine [extracellular_0] + H+ [extracellular_0] ⇌ Cytosine [cytosol_0] + H+ [cytosol_0] | several | - | AAA024D14_CDS_645 | -
Dipeptide transport via ABC system (ala-gly) | ATP [cytosol_0] + H2O [cytosol_0] + L-alanylglycine [extracellular_0] → H+ [cytosol_0] + Phosphate [cytosol_0] + L-alanylglycine [cytosol_0] + ADP [cytosol_0] | several | 3.6.3.23, 3.A.1.5.- | (AAA024D14_CDS_380 or AAA024D14_CDS_381 or AAA024D14_CDS_115) or AAA024D14_CDS_417 or AAA024D14_CDS_419 | -
Thiamine transport in via proton symport | H+ [extracellular_0] + Thiamin [extracellular_0] ⇌ H+ [cytosol_0] + Thiamin [cytosol_0] | several | - | AAA024D14_CDS_645 | -
Proton sodium antiport | H+ [cytosol_0] + Na+ [extracellular_0] ⇌ H+ [extracellular_0] + Na+ [cytosol_0] | several | - | AAA024D14_CDS_646 | -
Dipeptide transport via ABC system (gly-met) | ATP [cytosol_0] + Gly-Met [extracellular_0] + H2O [cytosol_0] → H+ [cytosol_0] + Gly-Met [cytosol_0] + Phosphate [cytosol_0] + ADP [cytosol_0] | several | 3.6.3.23, 3.A.1.5.- | (AAA024D14_CDS_380 or AAA024D14_CDS_381 or AAA024D14_CDS_115) or AAA024D14_CDS_417 or AAA024D14_CDS_419 | -
Uracil ion-coupled transport | Uracil [extracellular_0] + H+ [extracellular_0] ⇌ Uracil [cytosol_0] + H+ [cytosol_0] | several | 2.A.40.-.- | AAA024D14_CDS_645 | -
D-Xylose-ABC transport | Xylose [extracellular_0] + ATP [cytosol_0] + H2O [cytosol_0] → Xylose [cytosol_0] + H+ [cytosol_0] + Phosphate [cytosol_0] + ADP [cytosol_0] | several | - | AAA024D14_CDS_77 and AAA024D14_CDS_78 and AAA024D14_CDS_76 | -
cobalt transport in/out via permease (no H+) | Co2+ [cytosol_0] ⇌ Co2+ [extracellular_0] | several | - | AAA024D14_CDS_740 | -
Gly-Phe ABC transporters | Gly-Phe [extracellular_0] + ATP [cytosol_0] + H2O [cytosol_0] → Gly-Phe [cytosol_0] + Phosphate [cytosol_0] + ADP [cytosol_0] | several | 3.A.1.5.- | (AAA024D14_CDS_380 or AAA024D14_CDS_381 or AAA024D14_CDS_115) or AAA024D14_CDS_417 or AAA024D14_CDS_419 | -
Urea transport via facilitate diffusion | Urea [extracellular_0] ⇌ Urea [cytosol_0] | several | - | unknown gene | -
Putrescine-ABC transport | Putrescine [extracellular_0] + ATP [cytosol_0] + H2O [cytosol_0] → H+ [cytosol_0] + Putrescine [cytosol_0] + Phosphate [cytosol_0] + ADP [cytosol_0] | several | 3.6.3.31 | unknown gene and AAA024D14_CDS_375 and (AAA024D14_CDS_374 or AAA024D14_CDS_683 or AAA024D14_CDS_674) and unknown genes and (AAA024D14_CDS_675 or AAA024D14_CDS_682) | -
Dipeptide transport via ABC system (ala-thr) | ATP [cytosol_0] + H2O [cytosol_0] + ala-L-Thr-L [extracellular_0] → H+ [cytosol_0] + Phosphate [cytosol_0] + ala-L-Thr-L [cytosol_0] + ADP [cytosol_0] | several | 3.A.1.5.- | (AAA024D14_CDS_380 or AAA024D14_CDS_381 or AAA024D14_CDS_115) or AAA024D14_CDS_417 or AAA024D14_CDS_419 | -
Dipeptide transport via ABC system (gly-pro-L) | ATP [cytosol_0] + gly-pro-L [extracellular_0] + H2O [cytosol_0] → H+ [cytosol_0] + gly-pro-L [cytosol_0] + Phosphate [cytosol_0] + ADP [cytosol_0] | several | 3.A.1.5.- | (AAA024D14_CDS_380 or AAA024D14_CDS_381 or AAA024D14_CDS_115) or AAA024D14_CDS_417 or AAA024D14_CDS_419 | -
allantoin transport in via proton symport | Allantoin [extracellular_0] + H+ [extracellular_0] ⇌ Allantoin [cytosol_0] + H+ [cytosol_0] | several | - | AAA024D14_CDS_645 | -
Fe3+-ABC transport | fe3 [extracellular_0] + ATP [cytosol_0] + H2O [cytosol_0] → fe3 [cytosol_0] + H+ [cytosol_0] + Phosphate [cytosol_0] + ADP [cytosol_0] | several | 3.6.3.30, 7.2.2.e | unknown gene | -
H2Ot5 | H2O [cytosol_0] → H2O [extracellular_0] | several | - | unknown gene | -
CO2 transport via diffusion | CO2 [extracellular_0] ⇌ CO2 [cytosol_0] | several | - | unknown gene | -
O2 transport via diffusion | O2 [extracellular_0] ⇌ O2 [cytosol_0] | several | - | unknown gene | -
magnesium transport in/out via permease (no H+) | Mg [cytosol_0] ⇌ Mg [extracellular_0] | several | 1.A.35.-.- | AAA024D14_CDS_740 | -
magnesium transport via ABC system | ATP [cytosol_0] + H2O [cytosol_0] + Mg [extracellular_0] → H+ [cytosol_0] + Phosphate [cytosol_0] + ADP [cytosol_0] + Mg [cytosol_0] | several | 3.6.3.2, 7.2.2.m | unknown gene | -

Genes: AAA024D14_CDS_380, AAA024D14_CDS_381, AAA024D14_CDS_115, AAA024D14_CDS_417, AAA024D14_CDS_419, AAA024D14_CDS_466, AAA024D14_CDS_462, AAA024D14_CDS_465, AAA024D14_CDS_740, AAA024D14_CDS_630, AAA024D14_CDS_631, AAA024D14_CDS_632, AAA024D14_CDS_328, AAA024D14_CDS_326, AAA024D14_CDS_327, AAA024D14_CDS_329, AAA024D14_CDS_394, AAA024D14_CDS_375, AAA024D14_CDS_374, AAA024D14_CDS_683, AAA024D14_CDS_674, AAA024D14_CDS_675, AAA024D14_CDS_682, AAA024D14_CDS_248, AAA024D14_CDS_12, AAA024D14_CDS_11, AAA024D14_CDS_34, AAA024D14_CDS_645, AAA024D14_CDS_646, AAA024D14_CDS_77, AAA024D14_CDS_78, AAA024D14_CDS_76